Propanoate metabolism in Faecalibacterium prausnitzii 7 (metagenomic species pangenome msp_0265)
Subsystem of Gut microbiome atlas model msp_0265, a genome-scale metabolic model of Faecalibacterium prausnitzii 7 (metagenomic species pangenome msp_0265). It holds 4 reactions.
The model file names no subsystems; reactions are grouped by the subsystem or pathway that their identifiers have in BiGG, VMH, KEGG or MetaCyc, so a group may be only a fragment of its pathway.

1. Malonyl-CoA:pyruvate carboxyltransferase (rxn00258), EC 2.1.3.1
   Pyruvate + Malonyl-CoA ⇌ Acetyl-CoA + Oxaloacetate  (cytosol)

2. Glycerone-phosphate phospho-lyase (rxn00748), EC 4.2.3.3
   Glycerone-phosphate → Phosphate + H+ + 2-Oxopropanal  (cytosol)

3. Propane-1,2-diol:NAD+ oxidoreductase (rxn01615), EC 1.1.1.77
   NADH + H+ + L-Lactaldehyde → NAD + 1,2-Propanediol  (cytosol)

4. Propane-1,3-diol:NAD+ 1-oxidoreductase (rxn01710), EC 1.1.1.202
   NADH + H+ + Propanal → NAD + Optal  (cytosol)